SRR9220376.asm1 (Gibbons-Lab/2021_microbiome_course_data): Glycerophospholipid metabolism
Organism: an organism or community that the file does not name
88 reactions and 8 genes.
The model file names no subsystems; reactions are grouped by the subsystem or pathway that their identifiers have in BiGG, VMH, KEGG or MetaCyc, so a group may be only a fragment of its pathway.

1. 2-acyl-glycerophospho-ethanolamine acyltransferase (n-C12:0) (2AGPEAT120)
   2-Acyl-sn-glycero-3-phosphoethanolamine (n-C12:0) + ATP + Dodecanoate (n-C12:0) → AMP + Phosphatidylethanolamine (didodecanoyl, n-C12:0) + Diphosphate  (cytosol)
   Genes: k141_7_4
   MetaNetX MNXR94757

2. 2-acyl-glycerophospho-ethanolamine acyltransferase (n-C14:0) (2AGPEAT140)
   2-Acyl-sn-glycero-3-phosphoethanolamine (n-C14:0) + ATP + Tetradecanoate (n-C14:0) → AMP + Phosphatidylethanolamine (ditetradecanoyl, n-C14:0) + Diphosphate  (cytosol)
   Genes: k141_7_4
   MetaNetX MNXR94758

3. 2-acyl-glycerophospho-ethanolamine acyltransferase (n-C16:0) (2AGPEAT160), EC 2.3.1.40
   2-Acyl-sn-glycero-3-phosphoethanolamine (n-C16:0) + ATP + Hexadecanoate (n-C16:0) → AMP + Phosphatidylethanolamine (dihexadecanoyl, n-C16:0) + Diphosphate  (cytosol)
   Genes: k141_7_4
   MetaNetX MNXR94760

4. 2-acyl-glycerophospho-ethanolamine acyltransferase (n-C18:0) (2AGPEAT180), EC 2.3.1.40
   2-Acyl-sn-glycero-3-phosphoethanolamine (n-C18:0) + ATP + Octadecanoate (n-C18:0) → AMP + Phosphatidylethanolamine (dioctadecanoyl, n-C18:0) + Diphosphate  (cytosol)
   Genes: k141_7_4
   MetaNetX MNXR94762

5. 2-acyl-glycerophospho-ethanolamine acyltransferase (n-C18:1) (2AGPEAT181)
   2-Acyl-sn-glycero-3-phosphoethanolamine (n-C18:1) + ATP + Octadecenoate (n-C18:1) → AMP + Phosphatidylethanolamine (dioctadec-11-enoyl, n-C18:1) + Diphosphate  (cytosol)
   Genes: k141_7_4
   MetaNetX MNXR94763

6. 2-acyl-glycerophospho-glycerol acyltransferase (n-C12:0) (2AGPGAT120)
   2-Acyl-sn-glycero-3-phosphoglycerol (n-C12:0) + ATP + Dodecanoate (n-C12:0) → AMP + Phosphatidylglycerol (didodecanoyl, n-C12:0) + Diphosphate  (cytosol)
   Genes: k141_7_4
   MetaNetX MNXR94771

7. 2-acyl-glycerophospho-glycerol acyltransferase (n-C14:0) (2AGPGAT140)
   2-Acyl-sn-glycero-3-phosphoglycerol (n-C14:0) + ATP + Tetradecanoate (n-C14:0) → AMP + Phosphatidylglycerol (ditetradecanoyl, n-C14:0) + Diphosphate  (cytosol)
   Genes: k141_7_4
   MetaNetX MNXR94772

8. 2-acyl-glycerophospho-glycerol acyltransferase (n-C16:0) (2AGPGAT160)
   2-Acyl-sn-glycero-3-phosphoglycerol (n-C16:0) + ATP + Hexadecanoate (n-C16:0) → AMP + Phosphatidylglycerol (dihexadecanoyl, n-C16:0) + Diphosphate  (cytosol)
   Genes: k141_7_4
   MetaNetX MNXR94774

9. Cardiolipin synthase (n-C16:0) (CLPNS160)
   2 Phosphatidylglycerol (dihexadecanoyl, n-C16:0) ⇌ Cardiolipin (tetrahexadecanoyl, n-C16:0) + Glycerol  (cytosol)
   MetaNetX MNXR96784

10. CLS
   CDP-1,2-dihexadecanoylglycerol + Phosphatidylglycerol (dihexadecanoyl, n-C16:0) ⇌ Cardiolipin (tetrahexadecanoyl, n-C16:0) + CMP + H+  (cytosol)

11. 2-acyl-glycerophospho-glycerol acyltransferase (n-C18:0) (2AGPGAT180)
   2-Acyl-sn-glycero-3-phosphoglycerol (n-C18:0) + ATP + Octadecanoate (n-C18:0) → AMP + Phosphatidylglycerol (dioctadecanoyl, n-C18:0) + Diphosphate  (cytosol)
   Genes: k141_7_4
   MetaNetX MNXR94776

12. 2-acyl-glycerophospho-glycerol acyltransferase (n-C18:1) (2AGPGAT181)
   2-Acyl-sn-glycero-3-phosphoglycerol (n-C18:1) + ATP + Octadecenoate (n-C18:1) → AMP + Phosphatidylglycerol (dioctadec-11-enoyl, n-C18:1) + Diphosphate  (cytosol)
   Genes: k141_7_4
   MetaNetX MNXR94777

13. Diacylglycerol kinase (n-C14:0) (DAGK140)
   1,2-Diacyl-sn-glycerol (ditetradecanoyl, n-C14:0) + ATP → ADP + H+ + 1,2-ditetradecanoyl-sn-glycerol 3-phosphate  (cytosol)
   MetaNetX MNXR97092

14. CDP-diacylglycerol synthetase (n-C14:0) (DASYN140), EC 2.7.7.41
   CTP + H+ + 1,2-ditetradecanoyl-sn-glycerol 3-phosphate → CDP-1,2-ditetradecanoylglycerol + Diphosphate  (cytosol)
   Genes: k141_10_76
   MetaNetX MNXR97155

15. Phosphatidylglycerol synthase (n-C14:0) (PGSA140)
   CDP-1,2-ditetradecanoylglycerol + Glycerol 3-phosphate → CMP + H+ + Phosphatidylglycerophosphate (ditetradecanoyl, n-C14:0)  (cytosol)
   Genes: k141_10_87 or k141_14_216
   MetaNetX MNXR102590

16. Diacylglycerol kinase (n-C14:1) (DAGK141)
   1,2-Diacyl-sn-glycerol (ditetradec-7-enoyl, n-C14:1) + ATP → ADP + H+ + 1,2-ditetradec-7-enoyl-sn-glycerol 3-phosphate  (cytosol)
   MetaNetX MNXR97093

17. CDP-diacylglycerol synthetase (n-C14:1) (DASYN141), EC 2.7.7.41
   CTP + H+ + 1,2-ditetradec-7-enoyl-sn-glycerol 3-phosphate → CDP-1,2-ditetradec-7-enoylglycerol + Diphosphate  (cytosol)
   Genes: k141_10_76
   MetaNetX MNXR97156

18. Phosphatidylglycerol synthase (n-C14:1) (PGSA141)
   CDP-1,2-ditetradec-7-enoylglycerol + Glycerol 3-phosphate → CMP + H+ + Phosphatidylglycerophosphate (ditetradec-7-enoyl, n-C14:1)  (cytosol)
   Genes: k141_10_87 or k141_14_216
   MetaNetX MNXR102591

19. Diacylglycerol kinase (n-C16:0) (DAGK160), EC 2.7.1.107
   1,2-Diacyl-sn-glycerol (dihexadecanoyl, n-C16:0) + ATP → ADP + H+ + 1,2-dihexadecanoyl-sn-glycerol 3-phosphate  (cytosol)
   MetaNetX MNXR97094

20. CDP-diacylglycerol synthetase (n-C16:0) (DASYN160), EC 2.7.7.41
   CTP + H+ + 1,2-dihexadecanoyl-sn-glycerol 3-phosphate → CDP-1,2-dihexadecanoylglycerol + Diphosphate  (cytosol)
   Genes: k141_10_76
   MetaNetX MNXR97157

21. CDP-Diacylglycerol pyrophostatase (n-C16:0) (CDAPPA160), EC 3.6.1.26
   CDP-1,2-dihexadecanoylglycerol + H2O → CMP + 2 H+ + 1,2-dihexadecanoyl-sn-glycerol 3-phosphate  (cytosol)
   MetaNetX MNXR96503

22. Phosphatidylglycerol synthase (n-C16:0) (PGSA160), EC 2.7.8.5
   CDP-1,2-dihexadecanoylglycerol + Glycerol 3-phosphate → CMP + H+ + Phosphatidylglycerophosphate (dihexadecanoyl, n-C16:0)  (cytosol)
   Genes: k141_10_87 or k141_14_216
   MetaNetX MNXR102592

23. Phosphatidylglycerol phosphate phosphatase (n-C16:0) (PGPP160), EC 3.1.3.27
   H2O + Phosphatidylglycerophosphate (dihexadecanoyl, n-C16:0) → Phosphatidylglycerol (dihexadecanoyl, n-C16:0) + Phosphate  (cytosol)
   Genes: k141_13_11
   MetaNetX MNXR102563

24. Diacylglycerol kinase (n-C16:1) (DAGK161)
   1,2-Diacyl-sn-glycerol (dihexadec-9-enoyl, n-C16:1) + ATP → ADP + H+ + 1,2-dihexadec-9-enoyl-sn-glycerol 3-phosphate  (cytosol)
   MetaNetX MNXR97097

25. CDP-diacylglycerol synthetase (n-C16:1) (DASYN161), EC 2.7.7.41
   CTP + H+ + 1,2-dihexadec-9-enoyl-sn-glycerol 3-phosphate → CDP-1,2-dihexadec-9-enoylglycerol + Diphosphate  (cytosol)
   Genes: k141_10_76
   MetaNetX MNXR97159

26. Phosphatidylglycerol synthase (n-C16:1) (PGSA161), EC 2.7.8.5
   CDP-1,2-dihexadec-9-enoylglycerol + Glycerol 3-phosphate → CMP + H+ + Phosphatidylglycerophosphate (dihexadec-9-enoyl, n-C16:1)  (cytosol)
   Genes: k141_10_87 or k141_14_216
   MetaNetX MNXR102594

27. Diacylglycerol kinase (n-C18:0) (DAGK180)
   1,2-Diacyl-sn-glycerol (dioctadecanoyl, n-C18:0) + ATP → ADP + H+ + 1,2-dioctadecanoyl-sn-glycerol 3-phosphate  (cytosol)
   MetaNetX MNXR97098

28. CDP-diacylglycerol synthetase (n-C18:0) (DASYN180), EC 2.7.7.41
   CTP + H+ + 1,2-dioctadecanoyl-sn-glycerol 3-phosphate → CDP-1,2-dioctadecanoylglycerol + Diphosphate  (cytosol)
   Genes: k141_10_76
   MetaNetX MNXR97160

29. Phosphatidylglycerol synthase (n-C18:0) (PGSA180), EC 2.7.8.5
   CDP-1,2-dioctadecanoylglycerol + Glycerol 3-phosphate → CMP + H+ + Phosphatidylglycerophosphate (dioctadecanoyl, n-C18:0)  (cytosol)
   Genes: k141_10_87 or k141_14_216
   MetaNetX MNXR102595

30. Diacylglycerol kinase (n-C18:1) (DAGK181)
   1,2-Diacyl-sn-glycerol (dioctadec-11-enoyl, n-C18:1) + ATP → ADP + H+ + 1,2-dioctadec-11-enoyl-sn-glycerol 3-phosphate  (cytosol)
   MetaNetX MNXR97100

31. CDP-diacylglycerol synthetase (n-C18:1) (DASYN181), EC 2.7.7.41
   CTP + H+ + 1,2-dioctadec-11-enoyl-sn-glycerol 3-phosphate → CDP-1,2-dioctadec-11-enoylglycerol + Diphosphate  (cytosol)
   Genes: k141_10_76
   MetaNetX MNXR97161

32. Phosphatidylglycerol synthase (n-C18:1) (PGSA181), EC 2.7.8.5
   CDP-1,2-dioctadec-11-enoylglycerol + Glycerol 3-phosphate → CMP + H+ + Phosphatidylglycerophosphate (dioctadec-11-enoyl, n-C18:1)  (cytosol)
   Genes: k141_10_87 or k141_14_216
   MetaNetX MNXR102596

33. Glycerol 3 phosphate dehydrogenase  NAD (G3PD1ir), EC 1.1.1.8, 1.1.1.94
   Dihydroxyacetone phosphate + H+ + NADH ⇌ Glycerol 3-phosphate + NAD+  (cytosol)
   Genes: k141_19_26
   Rhea 11092, 11093; KEGG R00842; MetaNetX MNXR99876

34. Glycerol-3-phosphate acyltransferase (C12:0) (G3PAT120), EC 2.3.1.15
   Dodecanoyl-ACP (n-C12:0ACP) + Glycerol 3-phosphate → 1-dodecanoyl-sn-glycerol 3-phosphate + Acyl carrier protein  (cytosol)
   MetaNetX MNXR99854

35. 1-tetradecanoyl-sn-glycerol 3-phosphate O-acyltransferase (n-C12:0) (AGPAT120), EC 2.3.1.51
   1-dodecanoyl-sn-glycerol 3-phosphate + Dodecanoyl-ACP (n-C12:0ACP) → Acyl carrier protein + 1,2-didodecanoyl-sn-glycerol 3-phosphate  (cytosol)
   Genes: k141_14_226
   MetaNetX MNXR95558

36. CDP-diacylglycerol synthetase (n-C12:0) (DASYN120), EC 2.7.7.41
   CTP + H+ + 1,2-didodecanoyl-sn-glycerol 3-phosphate → CDP-1,2-didodecanoylglycerol + Diphosphate  (cytosol)
   Genes: k141_10_76
   MetaNetX MNXR97154

37. Phosphatidylglycerol synthase (n-C12:0) (PGSA120), EC 2.7.8.5
   CDP-1,2-didodecanoylglycerol + Glycerol 3-phosphate → CMP + H+ + Phosphatidylglycerophosphate (didodecanoyl, n-C12:0)  (cytosol)
   Genes: k141_10_87 or k141_14_216
   MetaNetX MNXR102589

38. Glycerol-3-phosphate acyltransferase (C14:1) (G3PAT141), EC 2.3.1.15
   Glycerol 3-phosphate + Cis-tetradec-7-enoyl-[acyl-carrier protein] (n-C14:1) → 1-tetradec-7-enoyl-sn-glycerol 3-phosphate + Acyl carrier protein  (cytosol)
   MetaNetX MNXR99856

39. 1-tetradec-7-enoyl-sn-glycerol 3-phosphate O-acyltransferase (n-C14:1) (AGPAT141), EC 2.3.1.51
   1-tetradec-7-enoyl-sn-glycerol 3-phosphate + Cis-tetradec-7-enoyl-[acyl-carrier protein] (n-C14:1) → Acyl carrier protein + 1,2-ditetradec-7-enoyl-sn-glycerol 3-phosphate  (cytosol)
   Genes: k141_14_226
   MetaNetX MNXR95560

40. Glycerol-3-phosphate acyltransferase (C16:1) (G3PAT161), EC 2.3.1.15
   Glycerol 3-phosphate + Cis-hexadec-9-enoyl-[acyl-carrier protein] (n-C16:1) → 1-hexadec-9-enoyl-sn-glycerol 3-phosphate + Acyl carrier protein  (cytosol)
   MetaNetX MNXR99859

41. 1-hexadec-7-enoyl-sn-glycerol 3-phosphate O-acyltransferase (n-C16:1) (AGPAT161), EC 2.3.1.51
   1-hexadec-9-enoyl-sn-glycerol 3-phosphate + Cis-hexadec-9-enoyl-[acyl-carrier protein] (n-C16:1) → Acyl carrier protein + 1,2-dihexadec-9-enoyl-sn-glycerol 3-phosphate  (cytosol)
   Genes: k141_14_226
   MetaNetX MNXR95564

42. Glycerophosphodiester phosphodiesterase (Glycerophosphocholine) (GPDDA1), EC 3.1.4.2, 3.1.4.46
   Sn-Glycero-3-phosphocholine + H2O → Choline + Glycerol 3-phosphate + H+  (cytosol)
   Genes: k141_22_46
   Rhea 16061, 16062; KEGG R01030; MetaNetX MNXR100410

43. Glycerophosphodiester phosphodiesterase (Glycerophosphoethanolamine) (GPDDA2), EC 3.1.4.2, 3.1.4.46
   Sn-Glycero-3-phosphoethanolamine + H2O → Ethanolamine + Glycerol 3-phosphate + H+  (cytosol)
   Genes: k141_22_46
   Rhea 29319, 29320; KEGG R01470; MetaNetX MNXR100411

44. Glycerophosphodiester phosphodiesterase (Glycerophosphoinositol) (GPDDA5), EC 3.1.4.44
   Sn-Glycero-3-phospho-1-inositol + H2O → Glycerol 3-phosphate + H+ + Myo-Inositol  (cytosol)
   Genes: k141_22_46
   Rhea 16501, 16502; KEGG R01193; MetaNetX MNXR100414

45. Lysophospholipase L2 (2-acylglycerophosphoglycerol, n-C14:1) (LPLIPAL2G141)
   2-Acyl-sn-glycero-3-phosphoglycerol (n-C14:1) + H2O → Glycerophosphoglycerol + H+ + Tetradecenoate (n-C14:1)  (cytosol)
   MetaNetX MNXR101192

46. Glycerophosphodiester phosphodiesterase (Glycerophosphoglycerol) (GPDDA4), EC 3.1.4.46
   Glycerophosphoglycerol + H2O → Glycerol 3-phosphate + Glycerol + H+  (cytosol)
   Genes: k141_22_46
   MetaNetX MNXR100413

47. 2-acyl-glycerophospho-ethanolamine acyltransferase (n-C14:1) (2AGPEAT141)
   2-Acyl-sn-glycero-3-phosphoethanolamine (n-C14:1) + ATP + Tetradecenoate (n-C14:1) → AMP + Phosphatidylethanolamine (ditetradec-7-enoyl, n-C14:1) + Diphosphate  (cytosol)
   Genes: k141_7_4
   MetaNetX MNXR94759

48. 2-acyl-glycerophospho-glycerol acyltransferase (n-C14:1) (2AGPGAT141)
   2-Acyl-sn-glycero-3-phosphoglycerol (n-C14:1) + ATP + Tetradecenoate (n-C14:1) → AMP + Phosphatidylglycerol (ditetradec-7-enoyl, n-C14:1) + Diphosphate  (cytosol)
   Genes: k141_7_4
   MetaNetX MNXR94773

49. Lysophospholipase L2 (2-acylglycerophosphoglycerol, n-C16:1) (LPLIPAL2G161)
   2-Acyl-sn-glycero-3-phosphoglycerol (n-C16:1) + H2O → Glycerophosphoglycerol + H+ + Hexadecenoate (n-C16:1)  (cytosol)
   MetaNetX MNXR101194

50. 2-acyl-glycerophospho-ethanolamine acyltransferase (n-C16:1) (2AGPEAT161)
   2-Acyl-sn-glycero-3-phosphoethanolamine (n-C16:1) + ATP + Hexadecenoate (n-C16:1) → AMP + Phosphatidylethanolamine (dihexadec-9enoyl, n-C16:1) + Diphosphate  (cytosol)
   Genes: k141_7_4
   MetaNetX MNXR94761

51. 2-acyl-glycerophospho-glycerol acyltransferase (n-C16:1) (2AGPGAT161)
   2-Acyl-sn-glycero-3-phosphoglycerol (n-C16:1) + ATP + Hexadecenoate (n-C16:1) → AMP + Phosphatidylglycerol (dihexadec-9-enoyl, n-C16:1) + Diphosphate  (cytosol)
   Genes: k141_7_4
   MetaNetX MNXR94775

52. Phosphatidate phosphatase (periplasmic, n-C14:1) (PAPA141pp)
   H2O + 1,2-ditetradec-7-enoyl-sn-glycerol 3-phosphate → 1,2-Diacyl-sn-glycerol (ditetradec-7-enoyl, n-C14:1) + Phosphate  (periplasm)
   MetaNetX MNXR102349

53. Phosphatidate phosphatase (periplasmic, n-C16:0) (PAPA160pp), EC 3.1.3.4
   H2O + 1,2-dihexadecanoyl-sn-glycerol 3-phosphate → 1,2-Diacyl-sn-glycerol (dihexadecanoyl, n-C16:0) + Phosphate  (periplasm)
   MetaNetX MNXR102350

54. Phosphatidate phosphatase (periplasmic, n-C16:1) (PAPA161pp)
   H2O + 1,2-dihexadec-9-enoyl-sn-glycerol 3-phosphate → 1,2-Diacyl-sn-glycerol (dihexadec-9-enoyl, n-C16:1) + Phosphate  (periplasm)
   MetaNetX MNXR102353

55. Phosphatidylglycerol phosphate phosphatase (periplasm, n-C14:0) (PGPP120pp), EC 3.1.3.27
   H2O + Phosphatidylglycerophosphate (didodecanoyl, n-C12:0) → Phosphatidylglycerol (didodecanoyl, n-C12:0) + Phosphate  (periplasm)
   MetaNetX MNXR102560

56. Phospholipase A1 (phosphatidylglycerol, n-C12:0) (periplasm) (PLIPA1G120pp)
   H2O + Phosphatidylglycerol (didodecanoyl, n-C12:0) → 2-Acyl-sn-glycero-3-phosphoglycerol (n-C12:0) + Dodecanoate (n-C12:0) + H+  (periplasm)
   MetaNetX MNXR102981

57. Phospholipase A2 (phosphatidylglycerol, n-C12:0) (periplasm) (PLIPA2G120pp)
   H2O + Phosphatidylglycerol (didodecanoyl, n-C12:0) → 1-Acyl-sn-glycero-3-phosphoglycerol (n-C12:0) + Dodecanoate (n-C12:0) + H+  (periplasm)
   MetaNetX MNXR103003

58. Lysophospholipase L1 (2-acylglycerophosphoglycerol, n-C12:0) (periplasm) (LPLIPAL1G120pp)
   1-Acyl-sn-glycero-3-phosphoglycerol (n-C12:0) + H2O → Dodecanoate (n-C12:0) + Glycerophosphoglycerol + H+  (periplasm)
   MetaNetX MNXR101155

59. Phosphatidylglycerol phosphate phosphatase (periplasm, n-C14:0) (PGPP140pp)
   H2O + Phosphatidylglycerophosphate (ditetradecanoyl, n-C14:0) → Phosphatidylglycerol (ditetradecanoyl, n-C14:0) + Phosphate  (periplasm)
   MetaNetX MNXR102561

60. Cardiolipin synthase (periplasmic, n-C14:0) (CLPNS140pp)
   2 Phosphatidylglycerol (ditetradecanoyl, n-C14:0) ⇌ Cardiolipin (tetratetradecanoyl, n-C14:0) + Glycerol  (periplasm)
   MetaNetX MNXR96782

61. Cardiolipin hydrolase (periplasm, n-C14:0) (CLPNH140pp)
   Cardiolipin (tetratetradecanoyl, n-C14:0) + H2O → H+ + 1,2-ditetradecanoyl-sn-glycerol 3-phosphate + Phosphatidylglycerol (ditetradecanoyl, n-C14:0)  (periplasm)
   MetaNetX MNXR96775

62. Phosphatidate phosphatase (periplasmic, n-C14:0) (PAPA140pp)
   H2O + 1,2-ditetradecanoyl-sn-glycerol 3-phosphate → 1,2-Diacyl-sn-glycerol (ditetradecanoyl, n-C14:0) + Phosphate  (periplasm)
   MetaNetX MNXR102348

63. Phospholipase A1 (phosphatidylglycerol, n-C14:0) (periplasm) (PLIPA1G140pp)
   H2O + Phosphatidylglycerol (ditetradecanoyl, n-C14:0) → 2-Acyl-sn-glycero-3-phosphoglycerol (n-C14:0) + H+ + Tetradecanoate (n-C14:0)  (periplasm)
   MetaNetX MNXR102982

64. Cardiolipin synthase (periplasmic, n-C18:0) (CLPNS180pp)
   2 Phosphatidylglycerol (dioctadecanoyl, n-C18:0) ⇌ Cardiolipin (tetraoctadecanoyl, n-C18:0) + Glycerol  (periplasm)
   MetaNetX MNXR96787

65. Cardiolipin hydrolase (periplasm, n-C18:0) (CLPNH180pp)
   Cardiolipin (tetraoctadecanoyl, n-C18:0) + H2O → H+ + 1,2-dioctadecanoyl-sn-glycerol 3-phosphate + Phosphatidylglycerol (dioctadecanoyl, n-C18:0)  (periplasm)
   MetaNetX MNXR96779

66. Phosphatidate phosphatase (periplasmic, n-C18:0) (PAPA180pp)
   H2O + 1,2-dioctadecanoyl-sn-glycerol 3-phosphate → 1,2-Diacyl-sn-glycerol (dioctadecanoyl, n-C18:0) + Phosphate  (periplasm)
   MetaNetX MNXR102354

67. Phospholipase A1 (phosphatidylglycerol, n-C18:0) (periplasm) (PLIPA1G180pp)
   H2O + Phosphatidylglycerol (dioctadecanoyl, n-C18:0) → 2-Acyl-sn-glycero-3-phosphoglycerol (n-C18:0) + H+ + Octadecanoate (n-C18:0)  (periplasm)
   MetaNetX MNXR102986

68. Cardiolipin synthase (periplasmic, n-C18:1) (CLPNS181pp)
   2 Phosphatidylglycerol (dioctadec-11-enoyl, n-C18:1) ⇌ Cardiolipin (tetraoctadec-11-enoyl, n-C18:1) + Glycerol  (periplasm)
   MetaNetX MNXR96788

69. Cardiolipin hydrolase (periplasm, n-C18:1) (CLPNH181pp)
   Cardiolipin (tetraoctadec-11-enoyl, n-C18:1) + H2O → H+ + 1,2-dioctadec-11-enoyl-sn-glycerol 3-phosphate + Phosphatidylglycerol (dioctadec-11-enoyl, n-C18:1)  (periplasm)
   MetaNetX MNXR96780

70. Phosphatidate phosphatase (periplasmic, n-C18:1) (PAPA181pp)
   H2O + 1,2-dioctadec-11-enoyl-sn-glycerol 3-phosphate → 1,2-Diacyl-sn-glycerol (dioctadec-11-enoyl, n-C18:1) + Phosphate  (periplasm)
   MetaNetX MNXR102356

71. Phospholipase A1 (phosphatidylglycerol, n-C18:1) (periplasm) (PLIPA1G181pp)
   H2O + Phosphatidylglycerol (dioctadec-11-enoyl, n-C18:1) → 2-Acyl-sn-glycero-3-phosphoglycerol (n-C18:1) + H+ + Octadecenoate (n-C18:1)  (periplasm)
   MetaNetX MNXR102987

72. Phosphatidylglycerol phosphate phosphatase (periplasm, n-C14:1) (PGPP141pp)
   H2O + Phosphatidylglycerophosphate (ditetradec-7-enoyl, n-C14:1) → Phosphatidylglycerol (ditetradec-7-enoyl, n-C14:1) + Phosphate  (periplasm)
   MetaNetX MNXR102562

73. Phospholipase A1 (phosphatidylglycerol, n-C14:1) (periplasm) (PLIPA1G141pp)
   H2O + Phosphatidylglycerol (ditetradec-7-enoyl, n-C14:1) → 2-Acyl-sn-glycero-3-phosphoglycerol (n-C14:1) + H+ + Tetradecenoate (n-C14:1)  (periplasm)
   MetaNetX MNXR102983

74. Phosphatidylglycerol phosphate phosphatase (periplasm, n-C16:0) (PGPP160pp), EC 3.1.3.27
   H2O + Phosphatidylglycerophosphate (dihexadecanoyl, n-C16:0) → Phosphatidylglycerol (dihexadecanoyl, n-C16:0) + Phosphate  (periplasm)
   MetaNetX MNXR102563

75. Phospholipase A1 (phosphatidylglycerol, n-C16:0) (periplasm) (PLIPA1G160pp)
   H2O + Phosphatidylglycerol (dihexadecanoyl, n-C16:0) → 2-Acyl-sn-glycero-3-phosphoglycerol (n-C16:0) + H+ + Hexadecanoate (n-C16:0)  (periplasm)
   MetaNetX MNXR102984

76. Phosphatidylglycerol phosphate phosphatase (periplasm, n-C16:1) (PGPP161pp), EC 3.1.3.27
   H2O + Phosphatidylglycerophosphate (dihexadec-9-enoyl, n-C16:1) → Phosphatidylglycerol (dihexadec-9-enoyl, n-C16:1) + Phosphate  (periplasm)
   MetaNetX MNXR102565

77. Phospholipase A1 (phosphatidylglycerol, n-C16:1) (periplasm) (PLIPA1G161pp)
   H2O + Phosphatidylglycerol (dihexadec-9-enoyl, n-C16:1) → 2-Acyl-sn-glycero-3-phosphoglycerol (n-C16:1) + H+ + Hexadecenoate (n-C16:1)  (periplasm)
   MetaNetX MNXR102985

78. Phosphatidylglycerol phosphate phosphatase (periplasm, n-C18:0) (PGPP180pp), EC 3.1.3.27
   H2O + Phosphatidylglycerophosphate (dioctadecanoyl, n-C18:0) → Phosphatidylglycerol (dioctadecanoyl, n-C18:0) + Phosphate  (periplasm)
   MetaNetX MNXR102566

79. Phosphatidylglycerol phosphate phosphatase (periplasm, n-C18:1) (PGPP181pp), EC 3.1.3.27
   H2O + Phosphatidylglycerophosphate (dioctadec-11-enoyl, n-C18:1) → Phosphatidylglycerol (dioctadec-11-enoyl, n-C18:1) + Phosphate  (periplasm)
   MetaNetX MNXR102567

80. Phospholipase A1 (phosphatidylethanolamine, n-C12:0) (periplasm) (PLIPA1E120pp)
   H2O + Phosphatidylethanolamine (didodecanoyl, n-C12:0) → 2-Acyl-sn-glycero-3-phosphoethanolamine (n-C12:0) + Dodecanoate (n-C12:0) + H+  (periplasm)
   MetaNetX MNXR102974

81. Phospholipase A1 (phosphatidylethanolamine, n-C14:0) (periplasm) (PLIPA1E140pp)
   H2O + Phosphatidylethanolamine (ditetradecanoyl, n-C14:0) → 2-Acyl-sn-glycero-3-phosphoethanolamine (n-C14:0) + H+ + Tetradecanoate (n-C14:0)  (periplasm)
   MetaNetX MNXR102975

82. Phospholipase A1 (phosphatidylethanolamine, n-C14:1) (periplasm) (PLIPA1E141pp)
   H2O + Phosphatidylethanolamine (ditetradec-7-enoyl, n-C14:1) → 2-Acyl-sn-glycero-3-phosphoethanolamine (n-C14:1) + H+ + Tetradecenoate (n-C14:1)  (periplasm)
   MetaNetX MNXR102976

83. Phospholipase A1 (phosphatidylethanolamine, n-C16:0) (periplasm) (PLIPA1E160pp), EC 3.1.1.32
   H2O + Phosphatidylethanolamine (dihexadecanoyl, n-C16:0) → 2-Acyl-sn-glycero-3-phosphoethanolamine (n-C16:0) + H+ + Hexadecanoate (n-C16:0)  (periplasm)
   MetaNetX MNXR102977

84. Phospholipase A1 (phosphatidylethanolamine, n-C16:1) (periplasm) (PLIPA1E161pp)
   H2O + Phosphatidylethanolamine (dihexadec-9enoyl, n-C16:1) → 2-Acyl-sn-glycero-3-phosphoethanolamine (n-C16:1) + H+ + Hexadecenoate (n-C16:1)  (periplasm)
   MetaNetX MNXR102978

85. Phospholipase A1 (phosphatidylethanolamine, n-C18:0) (periplasm) (PLIPA1E180pp), EC 3.1.1.32
   H2O + Phosphatidylethanolamine (dioctadecanoyl, n-C18:0) → 2-Acyl-sn-glycero-3-phosphoethanolamine (n-C18:0) + H+ + Octadecanoate (n-C18:0)  (periplasm)
   MetaNetX MNXR102979

86. Phospholipase A1 (phosphatidylethanolamine, n-C18:1) (periplasm) (PLIPA1E181pp)
   H2O + Phosphatidylethanolamine (dioctadec-11-enoyl, n-C18:1) → 2-Acyl-sn-glycero-3-phosphoethanolamine (n-C18:1) + H+ + Octadecenoate (n-C18:1)  (periplasm)
   MetaNetX MNXR102980

87. Phospholipase A2 (phosphatidate, n-C12:0) (periplasm) (PLIPA2A120pp), EC 3.1.1.4
   H2O + 1,2-didodecanoyl-sn-glycerol 3-phosphate → 1-dodecanoyl-sn-glycerol 3-phosphate + Dodecanoate (n-C12:0) + H+  (periplasm)
   MetaNetX MNXR102989

88. Lysophospholipase L1 (2-acylglycerophosphotidate, n-C12:0) (periplasm) (LPLIPAL1A120pp), EC 3.1.1.5
   1-dodecanoyl-sn-glycerol 3-phosphate + H2O → Dodecanoate (n-C12:0) + Glycerol 3-phosphate + H+  (periplasm)
   MetaNetX MNXR101141

Genes: k141_7_4, k141_14_226, k141_10_76, k141_19_26, k141_22_46, k141_13_11, k141_10_87, k141_14_216